# De Novo Triacylglycerol Biosynthesis TG(22:0/22:0/16:1(9Z)) (PW135659)

Organism: Mus musculus
Category: Metabolic
Propagated by homology from PW020466

## Reactions among these elements
1. Dihydroxyacetone phosphate + NADH => Glycerol 3-phosphate + NAD; enzyme: Glycerol-3-phosphate dehydrogenase [NAD(+)], cytoplasmic (Gpd1)
2. Docosanoyl-CoA + Glycerol 3-phosphate => Coenzyme A + LysoPA(22:0/0:0); enzyme: Glycerol-3-phosphate acyltransferase (Gpam)
3. LysoPA(22:0/0:0) + Docosanoyl-CoA => Coenzyme A + PA(22:0/22:0); enzyme: 1-Acyl-sn-glycerol-3-phosphate acyltransferase (Agpat2)
4. PA(22:0/22:0) + Water => DG(22:0/22:0/0:0) + Phosphate; enzyme: Phosphatidate phosphatase (Lpin1)
5. DG(22:0/22:0/0:0) + Palmitoleyl-CoA => TG(22:0/22:0/16:1(9Z)) + Coenzyme A; enzyme: Diacylglycerol O-acyltransferase

## Proteins
Glycerol-3-phosphate dehydrogenase [NAD(+)], cytoplasmic (Gpd1, P13707)

## Metabolites
Coenzyme A; DG(22:0/22:0/0:0); Dihydroxyacetone phosphate; Docosanoyl-CoA; Glycerol 3-phosphate; Hydrogen Ion; LysoPA(22:0/0:0); NAD; NADH; PA(22:0/22:0); Palmitoleyl-CoA; Phosphate; TG(22:0/22:0/16:1(9Z)); Water

## Description
A triglyceride (TG, triacylglycerol, TAG, or triacylglyceride) is an ester derived from glycerol and three fatty acids. Triglycerides are the main constituents of body fat in humans and other animals, as well as vegetable fat. They are also present in the blood to enable the bidirectional transference of adipose fat and blood glucose from the liver, and are a major component of human skin oils. (Wikipedia) De novo biosynthesis of triglycerides is also known as the phosphatidic acid pathway, and it is mainly associated with the liver and adipose tissue. All membrane-localized enzymes are coloured dark green in the image. First, dihydroxyacetone phosphate (or glycerone phosphate) from glycolysis is used by the cytosolic enzyme glycerol-3-phosphate dehydrogenase [NAD(+)] to synthesize sn-glycerol 3-phosphate. Second, the mitochondrial outer membrane enzyme glycerol-3-phosphate acyltransferase esterifies an acyl-group to the sn-1 position of sn-glycerol 3-phosphate to form 1-acyl-sn-glycerol 3-phosphate (lysophosphatidic acid or LPA). The next three steps are localized to the endoplasmic reticulum membrane. The enzyme 1-acyl-sn-glycerol-3-phosphate acyltransferase converts LPA into phosphatidic acid (1,2-diacyl-sn-glycerol 3-phosphate) by esterifying an acyl-group to the sn-2 position of the glycerol backbone. Next, magnesium-dependent phosphatidate phosphatase catalyzes the conversion of phosphatidic acid into diacylglycerol. Last, the enzyme diacylglycerol O-acyltransferase synthesizes triacylglycerol from diacylglycerol and a fatty acyl-CoA.